# Fatty acid metabolism - Staphylococcus aureus subsp. aureus 71193 (MSSA)
KEGG pathway sud01212
Organism: Staphylococcus aureus subsp. aureus 71193 (MSSA) (Prokaryotes > Bacteria > Bacilli > Staphylococcus)
The steps and any description are KEGG's general ones. This genome's genes are matched to them by orthology.
Class: Pathway map

Fatty acid biosynthesis, elongation (module M00083, complete in this genome)
1. Acetyl-[acyl-carrier protein] + Malonyl-[acyl-carrier protein] => Acetoacetyl-[acp]. Acetyl-[acyl-carrier protein] + Malonyl-[acyl-carrier protein] <=> Acetoacetyl-[acp] + CO2 + Acyl-carrier protein (R04355, EC 2.3.1.179). Catalysed by 3-oxoacyl-[acyl-carrier-protein] synthase II: ST398NM01_0980.
2. Acetoacetyl-[acp] => (3R)-3-Hydroxybutanoyl-[acyl-carrier protein]. (3R)-3-Hydroxybutanoyl-[acyl-carrier protein] + NADP+ <=> Acetoacetyl-[acp] + NADPH + H+ (R04533, EC 1.1.1.100). Catalysed by 3-oxoacyl-[acyl-carrier protein] reductase: ST398NM01_1230, ST398NM01_1282.
3. (3R)-3-Hydroxybutanoyl-[acyl-carrier protein] => But-2-enoyl-[acyl-carrier protein]. (3R)-3-Hydroxybutanoyl-[acyl-carrier protein] <=> But-2-enoyl-[acyl-carrier protein] + H2O (R04428, EC 4.2.1.59). Catalysed by 3-hydroxyacyl-[acyl-carrier-protein] dehydratase: ST398NM01_2141.
4. But-2-enoyl-[acyl-carrier protein] => Butyryl-[acp]. Butyryl-[acp] + NAD+ <=> But-2-enoyl-[acyl-carrier protein] + NADH + H+ (R04429, EC 1.3.1.9). Catalysed by enoyl-[acyl-carrier protein] reductase I: ST398NM01_1006, ST398NM01_2908. Alternatively: Butyryl-[acp] + NADP+ <=> But-2-enoyl-[acyl-carrier protein] + NADPH + H+ (R04430, EC 1.3.1.10). Catalysed by enoyl-[acyl-carrier protein] reductase I: ST398NM01_1006, ST398NM01_2908.
5. Butyryl-[acp] + Malonyl-[acyl-carrier protein] => 3-Oxohexanoyl-[acp]. Butyryl-[acp] + Malonyl-[acyl-carrier protein] <=> 3-Oxohexanoyl-[acp] + CO2 + Acyl-carrier protein (R04952, EC 2.3.1.179). Catalysed by 3-oxoacyl-[acyl-carrier-protein] synthase II: ST398NM01_0980.
6. 3-Oxohexanoyl-[acp] => (3R)-3-Hydroxyhexanoyl-[acyl-carrier protein]. (3R)-3-Hydroxyhexanoyl-[acyl-carrier protein] + NADP+ <=> 3-Oxohexanoyl-[acp] + NADPH + H+ (R04953, EC 1.1.1.100). Catalysed by 3-oxoacyl-[acyl-carrier protein] reductase: ST398NM01_1230, ST398NM01_1282.
7. (3R)-3-Hydroxyhexanoyl-[acyl-carrier protein] => trans-Hex-2-enoyl-[acp]. (3R)-3-Hydroxyhexanoyl-[acyl-carrier protein] <=> trans-Hex-2-enoyl-[acp] + H2O (R04954, EC 4.2.1.59). Catalysed by 3-hydroxyacyl-[acyl-carrier-protein] dehydratase: ST398NM01_2141.
8. trans-Hex-2-enoyl-[acp] => Hexanoyl-[acp]. Hexanoyl-[acp] + NAD+ <=> trans-Hex-2-enoyl-[acp] + NADH + H+ (R04955, EC 1.3.1.9). Catalysed by enoyl-[acyl-carrier protein] reductase I: ST398NM01_1006, ST398NM01_2908. Alternatively: Hexanoyl-[acp] + NADP+ <=> trans-Hex-2-enoyl-[acp] + NADPH + H+ (R04956, EC 1.3.1.10). Catalysed by enoyl-[acyl-carrier protein] reductase I: ST398NM01_1006, ST398NM01_2908.
9. Hexanoyl-[acp] + Malonyl-[acyl-carrier protein] => 3-Oxooctanoyl-[acp]. Hexanoyl-[acp] + Malonyl-[acyl-carrier protein] <=> 3-Oxooctanoyl-[acp] + CO2 + Acyl-carrier protein (R04957, EC 2.3.1.179). Catalysed by 3-oxoacyl-[acyl-carrier-protein] synthase II: ST398NM01_0980.
10. 3-Oxooctanoyl-[acp] => (3R)-3-Hydroxyoctanoyl-[acyl-carrier protein]. (3R)-3-Hydroxyoctanoyl-[acyl-carrier protein] + NADP+ <=> 3-Oxooctanoyl-[acp] + NADPH + H+ (R04536, EC 1.1.1.100). Catalysed by 3-oxoacyl-[acyl-carrier protein] reductase: ST398NM01_1230, ST398NM01_1282.
11. (3R)-3-Hydroxyoctanoyl-[acyl-carrier protein] => trans-Oct-2-enoyl-[acp]. (3R)-3-Hydroxyoctanoyl-[acyl-carrier protein] <=> trans-Oct-2-enoyl-[acp] + H2O (R04537, EC 4.2.1.59). Catalysed by 3-hydroxyacyl-[acyl-carrier-protein] dehydratase: ST398NM01_2141.
12. trans-Oct-2-enoyl-[acp] => Octanoyl-[acp]. Octanoyl-[acp] + NAD+ <=> trans-Oct-2-enoyl-[acp] + NADH + H+ (R04958, EC 1.3.1.9). Catalysed by enoyl-[acyl-carrier protein] reductase I: ST398NM01_1006, ST398NM01_2908. Alternatively: Octanoyl-[acp] + NADP+ <=> trans-Oct-2-enoyl-[acp] + NADPH + H+ (R04959, EC 1.3.1.10). Catalysed by enoyl-[acyl-carrier protein] reductase I: ST398NM01_1006, ST398NM01_2908.
13. Octanoyl-[acp] + Malonyl-[acyl-carrier protein] => 3-Oxodecanoyl-[acp]. Octanoyl-[acp] + Malonyl-[acyl-carrier protein] <=> 3-Oxodecanoyl-[acp] + CO2 + Acyl-carrier protein (R04960, EC 2.3.1.179). Catalysed by 3-oxoacyl-[acyl-carrier-protein] synthase II: ST398NM01_0980.
14. 3-Oxodecanoyl-[acp] => (3R)-3-Hydroxydecanoyl-[acyl-carrier protein]. (3R)-3-Hydroxydecanoyl-[acyl-carrier protein] + NADP+ <=> 3-Oxodecanoyl-[acp] + NADPH (R04534, EC 1.1.1.100). Catalysed by 3-oxoacyl-[acyl-carrier protein] reductase: ST398NM01_1230, ST398NM01_1282.
15. (3R)-3-Hydroxydecanoyl-[acyl-carrier protein] => trans-Dec-2-enoyl-[acp]. (3R)-3-Hydroxydecanoyl-[acyl-carrier protein] <=> trans-Dec-2-enoyl-[acp] + H2O (R04535, EC 4.2.1.59). Catalysed by 3-hydroxyacyl-[acyl-carrier-protein] dehydratase: ST398NM01_2141.
16. trans-Dec-2-enoyl-[acp] => Decanoyl-[acp]. Decanoyl-[acp] + NAD+ <=> trans-Dec-2-enoyl-[acp] + NADH + H+ (R04961, EC 1.3.1.9). Catalysed by enoyl-[acyl-carrier protein] reductase I: ST398NM01_1006, ST398NM01_2908. Alternatively: Decanoyl-[acp] + NADP+ <=> trans-Dec-2-enoyl-[acp] + NADPH + H+ (R04962, EC 1.3.1.10). Catalysed by enoyl-[acyl-carrier protein] reductase I: ST398NM01_1006, ST398NM01_2908.
17. Decanoyl-[acp] + Malonyl-[acyl-carrier protein] => 3-Oxododecanoyl-[acp]. Decanoyl-[acp] + Malonyl-[acyl-carrier protein] <=> 3-Oxododecanoyl-[acp] + CO2 + Acyl-carrier protein (R04963, EC 2.3.1.179). Catalysed by 3-oxoacyl-[acyl-carrier-protein] synthase II: ST398NM01_0980.
18. 3-Oxododecanoyl-[acp] => (3R)-3-Hydroxydodecanoyl-[acyl-carrier protein]. (3R)-3-Hydroxydodecanoyl-[acyl-carrier protein] + NADP+ <=> 3-Oxododecanoyl-[acp] + NADPH + H+ (R04964, EC 1.1.1.100). Catalysed by 3-oxoacyl-[acyl-carrier protein] reductase: ST398NM01_1230, ST398NM01_1282.
19. (3R)-3-Hydroxydodecanoyl-[acyl-carrier protein] => trans-Dodec-2-enoyl-[acp]. (3R)-3-Hydroxydodecanoyl-[acyl-carrier protein] <=> trans-Dodec-2-enoyl-[acp] + H2O (R04965, EC 4.2.1.59). Catalysed by 3-hydroxyacyl-[acyl-carrier-protein] dehydratase: ST398NM01_2141.
20. trans-Dodec-2-enoyl-[acp] => Dodecanoyl-[acyl-carrier protein]. Dodecanoyl-[acyl-carrier protein] + NAD+ <=> trans-Dodec-2-enoyl-[acp] + NADH + H+ (R04724, EC 1.3.1.9). Catalysed by enoyl-[acyl-carrier protein] reductase I: ST398NM01_1006, ST398NM01_2908. Alternatively: Dodecanoyl-[acyl-carrier protein] + NADP+ <=> trans-Dodec-2-enoyl-[acp] + NADPH + H+ (R04725, EC 1.3.1.10). Catalysed by enoyl-[acyl-carrier protein] reductase I: ST398NM01_1006, ST398NM01_2908.
21. Dodecanoyl-[acyl-carrier protein] + Malonyl-[acyl-carrier protein] => 3-Oxotetradecanoyl-[acp]. Dodecanoyl-[acyl-carrier protein] + Malonyl-[acyl-carrier protein] <=> 3-Oxotetradecanoyl-[acp] + CO2 + Acyl-carrier protein (R04726, EC 2.3.1.179). Catalysed by 3-oxoacyl-[acyl-carrier-protein] synthase II: ST398NM01_0980.
22. 3-Oxotetradecanoyl-[acp] => (3R)-3-Hydroxytetradecanoyl-[acyl-carrier protein]. (3R)-3-Hydroxytetradecanoyl-[acyl-carrier protein] + NADP+ <=> 3-Oxotetradecanoyl-[acp] + NADPH + H+ (R04566, EC 1.1.1.100). Catalysed by 3-oxoacyl-[acyl-carrier protein] reductase: ST398NM01_1230, ST398NM01_1282.
23. (3R)-3-Hydroxytetradecanoyl-[acyl-carrier protein] => trans-Tetradec-2-enoyl-[acp]. (3R)-3-Hydroxytetradecanoyl-[acyl-carrier protein] <=> trans-Tetradec-2-enoyl-[acp] + H2O (R04568, EC 4.2.1.59). Catalysed by 3-hydroxyacyl-[acyl-carrier-protein] dehydratase: ST398NM01_2141.
24. trans-Tetradec-2-enoyl-[acp] => Tetradecanoyl-[acp]. Tetradecanoyl-[acp] + NAD+ <=> trans-Tetradec-2-enoyl-[acp] + NADH + H+ (R04966, EC 1.3.1.9). Catalysed by enoyl-[acyl-carrier protein] reductase I: ST398NM01_1006, ST398NM01_2908. Alternatively: Tetradecanoyl-[acp] + NADP+ <=> trans-Tetradec-2-enoyl-[acp] + NADPH + H+ (R04967, EC 1.3.1.10). Catalysed by enoyl-[acyl-carrier protein] reductase I: ST398NM01_1006, ST398NM01_2908.
25. Tetradecanoyl-[acp] + Malonyl-[acyl-carrier protein] => 3-Oxohexadecanoyl-[acp]. Tetradecanoyl-[acp] + Malonyl-[acyl-carrier protein] <=> 3-Oxohexadecanoyl-[acp] + CO2 + Acyl-carrier protein (R04968, EC 2.3.1.179). Catalysed by 3-oxoacyl-[acyl-carrier-protein] synthase II: ST398NM01_0980.
26. 3-Oxohexadecanoyl-[acp] => (3R)-3-Hydroxypalmitoyl-[acyl-carrier protein]. (3R)-3-Hydroxypalmitoyl-[acyl-carrier protein] + NADP+ <=> 3-Oxohexadecanoyl-[acp] + NADPH + H+ (R04543, EC 1.1.1.100). Catalysed by 3-oxoacyl-[acyl-carrier protein] reductase: ST398NM01_1230, ST398NM01_1282.
27. (3R)-3-Hydroxypalmitoyl-[acyl-carrier protein] => trans-Hexadec-2-enoyl-[acp]. (3R)-3-Hydroxypalmitoyl-[acyl-carrier protein] <=> trans-Hexadec-2-enoyl-[acp] + H2O (R04544, EC 4.2.1.59). Catalysed by 3-hydroxyacyl-[acyl-carrier-protein] dehydratase: ST398NM01_2141.
28. trans-Hexadec-2-enoyl-[acp] => Hexadecanoyl-[acp]. Hexadecanoyl-[acp] + NAD+ <=> trans-Hexadec-2-enoyl-[acp] + NADH + H+ (R04969, EC 1.3.1.9). Catalysed by enoyl-[acyl-carrier protein] reductase I: ST398NM01_1006, ST398NM01_2908. Alternatively: Hexadecanoyl-[acp] + NADP+ <=> trans-Hexadec-2-enoyl-[acp] + NADPH + H+ (R04970, EC 1.3.1.10). Catalysed by enoyl-[acyl-carrier protein] reductase I: ST398NM01_1006, ST398NM01_2908.

Fatty acid biosynthesis, initiation (module M00082, complete in this genome)
1. Acetyl-CoA => Malonyl-CoA. ATP + Acetyl-CoA + HCO3- <=> ADP + Orthophosphate + Malonyl-CoA (R00742, EC 6.4.1.2). Catalysed by acetyl-CoA carboxylase, biotin carboxylase subunit: ST398NM01_1592, ST398NM01_1670; acetyl-CoA carboxylase carboxyl transferase subunit alpha: ST398NM01_1753; acetyl-CoA carboxylase carboxyl transferase subunit beta: ST398NM01_1754; acetyl-CoA carboxylase biotin carboxyl carrier protein: ST398NM01_1593, ST398NM01_1671.
2. Malonyl-CoA => Malonyl-[acyl-carrier protein]. Malonyl-CoA + Acyl-carrier protein <=> CoA + Malonyl-[acyl-carrier protein] (R01626, EC 2.3.1.39). Catalysed by [acyl-carrier-protein] S-malonyltransferase: ST398NM01_1229.
3. From the substrate of step 1: Acetyl-CoA => Acetyl-[acyl-carrier protein]. Reaction R01624. No gene is listed for this step.
4. Acetyl-[acyl-carrier protein] + Malonyl-[acyl-carrier protein] => Acetoacetyl-[acp]. Reaction R04355 (ST398NM01_0980), as in step 1 of module M00083.
* Alternative to steps 3-4: Acetyl-CoA + Malonyl-[acyl-carrier protein] => Acetoacetyl-[acp]. Acetyl-CoA + Malonyl-[acyl-carrier protein] <=> Acetoacetyl-[acp] + CoA + CO2 (R10707, EC 2.3.1.180). Catalysed by 3-oxoacyl-[acyl-carrier-protein] synthase III: ST398NM01_0979.

Further reactions
* (S)-3-Hydroxyhexadecanoyl-CoA <=> 3-Oxopalmitoyl-CoA. (S)-3-Hydroxyhexadecanoyl-CoA + NAD+ <=> 3-Oxopalmitoyl-CoA + NADH + H+ (R04737, EC 1.1.1.35). Catalysed by 3-hydroxyacyl-CoA dehydrogenase: ST398NM01_0242.
* 3-Oxopalmitoyl-CoA <=> Tetradecanoyl-CoA + Acetyl-CoA. Tetradecanoyl-CoA + Acetyl-CoA <=> CoA + 3-Oxopalmitoyl-CoA (R03991, EC 2.3.1.16). Catalysed by acetyl-CoA acyltransferase: ST398NM01_0241.
* (S)-3-Hydroxytetradecanoyl-CoA <=> 3-Oxotetradecanoyl-CoA. (S)-3-Hydroxytetradecanoyl-CoA + NAD+ <=> 3-Oxotetradecanoyl-CoA + NADH (R04739, EC 1.1.1.35). Catalysed by 3-hydroxyacyl-CoA dehydrogenase: ST398NM01_0242.
* 3-Oxotetradecanoyl-CoA <=> Lauroyl-CoA + Acetyl-CoA. Lauroyl-CoA + Acetyl-CoA <=> CoA + 3-Oxotetradecanoyl-CoA (R03858, EC 2.3.1.16). Catalysed by acetyl-CoA acyltransferase: ST398NM01_0241.
* (S)-3-Hydroxydodecanoyl-CoA <=> 3-Oxododecanoyl-CoA. (S)-3-Hydroxydodecanoyl-CoA + NAD+ <=> 3-Oxododecanoyl-CoA + NADH + H+ (R04741, EC 1.1.1.35). Catalysed by 3-hydroxyacyl-CoA dehydrogenase: ST398NM01_0242.
* 3-Oxododecanoyl-CoA <=> Decanoyl-CoA + Acetyl-CoA. Decanoyl-CoA + Acetyl-CoA <=> CoA + 3-Oxododecanoyl-CoA (R04742, EC 2.3.1.16). Catalysed by acetyl-CoA acyltransferase: ST398NM01_0241.
* (S)-Hydroxydecanoyl-CoA <=> 3-Oxodecanoyl-CoA. (S)-Hydroxydecanoyl-CoA + NAD+ <=> 3-Oxodecanoyl-CoA + NADH + H+ (R04743, EC 1.1.1.35). Catalysed by 3-hydroxyacyl-CoA dehydrogenase: ST398NM01_0242.
* 3-Oxodecanoyl-CoA <=> Octanoyl-CoA + Acetyl-CoA. Octanoyl-CoA + Acetyl-CoA <=> CoA + 3-Oxodecanoyl-CoA (R03778, EC 2.3.1.16). Catalysed by acetyl-CoA acyltransferase: ST398NM01_0241.
* (S)-3-Hydroxyoctanoyl-CoA <=> 3-Oxooctanoyl-CoA. (S)-3-Hydroxyoctanoyl-CoA + NAD+ <=> 3-Oxooctanoyl-CoA + NADH + H+ (R04745, EC 1.1.1.35). Catalysed by 3-hydroxyacyl-CoA dehydrogenase: ST398NM01_0242.
* 3-Oxooctanoyl-CoA <=> Hexanoyl-CoA + Acetyl-CoA. Hexanoyl-CoA + Acetyl-CoA <=> CoA + 3-Oxooctanoyl-CoA (R04747, EC 2.3.1.16). Catalysed by acetyl-CoA acyltransferase: ST398NM01_0241.
* (S)-Hydroxyhexanoyl-CoA <=> 3-Oxohexanoyl-CoA. (S)-Hydroxyhexanoyl-CoA + NAD+ <=> 3-Oxohexanoyl-CoA + NADH + H+ (R04748, EC 1.1.1.35). Catalysed by 3-hydroxyacyl-CoA dehydrogenase: ST398NM01_0242.
* 3-Oxohexanoyl-CoA <=> Butanoyl-CoA + Acetyl-CoA. Acetyl-CoA + Butanoyl-CoA <=> CoA + 3-Oxohexanoyl-CoA (R01177, EC 2.3.1.16, 2.3.1.9). Catalysed by acetyl-CoA C-acetyltransferase: ST398NM01_0434, ST398NM01_0650; acetyl-CoA acyltransferase: ST398NM01_0241.
* (S)-3-Hydroxybutanoyl-CoA <=> Acetoacetyl-CoA. (S)-3-Hydroxybutanoyl-CoA + NAD+ <=> Acetoacetyl-CoA + NADH + H+ (R01975, EC 1.1.1.35). Catalysed by 3-hydroxyacyl-CoA dehydrogenase: ST398NM01_0242.
* Acetoacetyl-CoA <=> Acetyl-CoA. 2 Acetyl-CoA <=> CoA + Acetoacetyl-CoA (R00238, EC 2.3.1.16, 2.3.1.9). Catalysed by acetyl-CoA C-acetyltransferase: ST398NM01_0434, ST398NM01_0650; acetyl-CoA acyltransferase: ST398NM01_0241.
* Hexadecanoic acid => Palmitoyl-CoA. ATP + Hexadecanoic acid + CoA <=> AMP + Palmitoyl-CoA + Diphosphate (R01280, EC 6.2.1.3). Catalysed by long-chain-fatty-acid---CoA ligase: ST398NM01_0244.
* Hexadecanoyl-[acp] => 3-Oxostearoyl-[acp]. Hexadecanoyl-[acp] + Malonyl-[acyl-carrier protein] <=> 3-Oxostearoyl-[acp] + Acyl-carrier protein + CO2 (R07762, EC 2.3.1.179). Catalysed by 3-oxoacyl-[acyl-carrier-protein] synthase II: ST398NM01_0980.
* 3-Oxostearoyl-[acp] => (3R)-3-Hydroxyoctadecanoyl-[acyl-carrier protein]. 3-Oxostearoyl-[acp] + NADPH + H+ <=> (3R)-3-Hydroxyoctadecanoyl-[acyl-carrier protein] + NADP+ (R07763, EC 1.1.1.100). Catalysed by 3-oxoacyl-[acyl-carrier protein] reductase: ST398NM01_1230, ST398NM01_1282.
* (3R)-3-Hydroxyoctadecanoyl-[acyl-carrier protein] => (2E)-Octadecenoyl-[acp]. (3R)-3-Hydroxyoctadecanoyl-[acyl-carrier protein] <=> (2E)-Octadecenoyl-[acp] + H2O (R07764, EC 2.3.1.-, 4.2.1.-). Catalysed by 3-hydroxyacyl-[acyl-carrier-protein] dehydratase: ST398NM01_2141.
* (2E)-Octadecenoyl-[acp] => Octadecanoyl-[acyl-carrier protein]. (2E)-Octadecenoyl-[acp] + NADH + H+ <=> Octadecanoyl-[acyl-carrier protein] + NAD+ (R07765, EC 1.3.1.9). Catalysed by enoyl-[acyl-carrier protein] reductase I: ST398NM01_1006, ST398NM01_2908.

Modules complete in this genome
* beta-Oxidation, acyl-CoA synthesis (M00086)
* Fatty acid biosynthesis, initiation (M00082)
* Fatty acid biosynthesis, elongation (M00083)
